# Lysine biosynthesis - Mycobacterium tuberculosis variant microti
KEGG pathway mmic00300
Organism: Mycobacterium tuberculosis variant microti (Prokaryotes > Bacteria > Actinomycetota > Mycobacterium)
Projected from a reference pathway through KEGG orthologs, so not all of it need apply to this organism.
Class: Metabolism > Amino acid metabolism

Lysine biosynthesis, succinyl-DAP pathway, aspartate => lysine (module M00016, complete in this genome):
(1) L-Aspartate => 4-Phospho-L-aspartate. ATP + L-Aspartate <=> ADP + 4-Phospho-L-aspartate (R00480, EC 2.7.2.4). Catalysed by aspartate kinase: RN08_4091.
(2) 4-Phospho-L-aspartate => L-Aspartate 4-semialdehyde. L-Aspartate 4-semialdehyde + Orthophosphate + NADP+ <=> 4-Phospho-L-aspartate + NADPH + H+ (R02291, EC 1.2.1.11). Catalysed by aspartate-semialdehyde dehydrogenase: RN08_4090.
(3) L-Aspartate 4-semialdehyde => (2S,4S)-4-Hydroxy-2,3,4,5-tetrahydrodipicolinate. L-Aspartate 4-semialdehyde + Pyruvate <=> (2S,4S)-4-Hydroxy-2,3,4,5-tetrahydrodipicolinate + H2O (R10147, EC 4.3.3.7). Catalysed by 4-hydroxy-tetrahydrodipicolinate synthase: RN08_3039.
(4) (2S,4S)-4-Hydroxy-2,3,4,5-tetrahydrodipicolinate => 2,3,4,5-Tetrahydrodipicolinate. 2,3,4,5-Tetrahydrodipicolinate + NAD+ + H2O <=> (2S,4S)-4-Hydroxy-2,3,4,5-tetrahydrodipicolinate + NADH + H+ (R04198, EC 1.17.1.8). Catalysed by 4-hydroxy-tetrahydrodipicolinate reductase: RN08_3059. Alternatively: 2,3,4,5-Tetrahydrodipicolinate + NADP+ + H2O <=> (2S,4S)-4-Hydroxy-2,3,4,5-tetrahydrodipicolinate + NADPH + H+ (R04199, EC 1.17.1.8). Catalysed by 4-hydroxy-tetrahydrodipicolinate reductase: RN08_3059.
(5) 2,3,4,5-Tetrahydrodipicolinate => N-Succinyl-2-L-amino-6-oxoheptanedioate. Succinyl-CoA + 2,3,4,5-Tetrahydrodipicolinate + H2O <=> CoA + N-Succinyl-2-L-amino-6-oxoheptanedioate (R04365, EC 2.3.1.117). Catalysed by 2,3,4,5-tetrahydropyridine-2,6-dicarboxylate N-succinyltransferase: RN08_1344.
(6) N-Succinyl-2-L-amino-6-oxoheptanedioate <=> N-Succinyl-LL-2,6-diaminoheptanedioate. N-Succinyl-LL-2,6-diaminoheptanedioate + 2-Oxoglutarate <=> N-Succinyl-2-L-amino-6-oxoheptanedioate + L-Glutamate (R04475, EC 2.6.1.17). Catalysed by acetylornithine/N-succinyldiaminopimelate aminotransferase: RN08_1834; N-succinyldiaminopimelate aminotransferase: RN08_0954.
(7) N-Succinyl-LL-2,6-diaminoheptanedioate => LL-2,6-Diaminoheptanedioate. N-Succinyl-LL-2,6-diaminoheptanedioate + H2O <=> Succinate + LL-2,6-Diaminoheptanedioate (R02734, EC 3.5.1.18). Catalysed by succinyl-diaminopimelate desuccinylase: RN08_1345.
(8) LL-2,6-Diaminoheptanedioate <=> meso-2,6-Diaminoheptanedioate (R02735, EC 5.1.1.7). Catalysed by diaminopimelate epimerase: RN08_3011.
(9) meso-2,6-Diaminoheptanedioate => L-Lysine. meso-2,6-Diaminoheptanedioate <=> L-Lysine + CO2 (R00451, EC 4.1.1.20). Catalysed by diaminopimelate decarboxylase: RN08_1447.

Further reactions:
meso-2,6-Diaminoheptanedioate => UDP-N-acetylmuramoyl-L-alanyl-gamma-D-glutamyl-meso-2,6-diaminopimelate. ATP + UDP-N-acetylmuramoyl-L-alanyl-D-glutamate + meso-2,6-Diaminoheptanedioate <=> ADP + Orthophosphate + UDP-N-acetylmuramoyl-L-alanyl-gamma-D-glutamyl-meso-2,6-diaminopimelate (R02788, EC 6.3.2.13). Catalysed by UDP-N-acetylmuramoyl-L-alanyl-D-glutamate--2,6-diaminopimelate ligase: RN08_2394.
UDP-N-acetylmuramoyl-L-alanyl-gamma-D-glutamyl-meso-2,6-diaminopimelate => UDP-N-acetylmuramoyl-L-alanyl-D-glutamyl-6-carboxy-L-lysyl-D-alanyl-D-alanine. ATP + UDP-N-acetylmuramoyl-L-alanyl-gamma-D-glutamyl-meso-2,6-diaminopimelate + D-Alanyl-D-alanine <=> ADP + Orthophosphate + UDP-N-acetylmuramoyl-L-alanyl-D-glutamyl-6-carboxy-L-lysyl-D-alanyl-D-alanine (R04617, EC 6.3.2.10). Catalysed by UDP-N-acetylmuramoyl-tripeptide--D-alanyl-D-alanine ligase: RN08_2393.
L-Homoserine <=> L-Aspartate 4-semialdehyde. L-Homoserine + NAD+ <=> L-Aspartate 4-semialdehyde + NADH + H+ (R01773, EC 1.1.1.3). Catalysed by homoserine dehydrogenase: RN08_1448.
L-Homoserine <=> L-Aspartate 4-semialdehyde. L-Homoserine + NADP+ <=> L-Aspartate 4-semialdehyde + NADPH + H+ (R01775, EC 1.1.1.3). Catalysed by homoserine dehydrogenase: RN08_1448.

Modules complete in this genome:
Lysine biosynthesis, succinyl-DAP pathway, aspartate => lysine (M00016)
